# Two-component system - Streptococcus intermedius C270
KEGG pathway siu02020
Organism: Streptococcus intermedius C270 (Prokaryotes > Bacteria > Bacilli > Streptococcus)
Projected from a reference pathway through KEGG orthologs, so not all of it need apply to this organism.
Class: Environmental Information Processing > Signal transduction

[Interactions and regulation (reference wiring, genes placed by orthology)]
vicK activates vicR by phosphorylation.
Bacitracin is linked to the complex of SII_1211 [braE]/SII_1218 [braE] + SII_1212 [braD]/SII_1219 [braD] (relation type not given).
saeS activates saeR by phosphorylation.
ciaH inhibits ciaR.
ciaR induces expression of ciaR and ciaH.
SII_1114 [ihk] activates SII_1115 [irr] by phosphorylation.
SII_0983 [nisK] activates SII_0984 [nisR] by phosphorylation.
SII_0984 [nisR] induces expression of SII_0990 [nisA], SII_0989 [lanB], SII_0987 [lanC], SII_0988 [nisT], SII_0985 [nisP], SII_0983 [nisK], SII_0984 [nisR], SII_0986 [nisI], SII_0982 [nisF], SII_0981 [nisE] and SII_0980 [nisG].
SII_1173 [agrC] activates SII_1172 [agrA] by phosphorylation.
comD activates comE by phosphorylation.
comE induces expression of comD, comE and comX1/comX2/comX3.
SII_1211 [braE]/SII_1218 [braE] activates SII_1221 [braS].
SII_1221 [braS] activates SII_1223 [braR] by phosphorylation.
SII_1223 [braR] induces expression of SII_1212 [braD]/SII_1219 [braD] and SII_1211 [braE]/SII_1218 [braE].

[Genes]
pstS (SII_0536): putative ABC transporter, phosphate transport system [K02040]
SII_1872: putative serine protease [K04771; EC 3.4.21.107]
vicK (SII_0946): putative histidine sensory kinase [K07652; EC 2.7.13.3]
vicR (SII_0947): putative response transcriptional regulator [K07668]
dnaA (SII_0001): chromosomal replication initiator protein DnaA [K02313]
saeS (SII_1740): histidine kinase [K10681; EC 2.7.13.3]
saeR (SII_1741): DNA-binding response regulator [K10682]
SII_1211: putative ABC transporter permease [K19084]
SII_1218: putative permease protein [K19084]
SII_1212: ABC transporter ATP-binding protein [K19083]
SII_1219: putative ABC transporter ATP-binding protein [K19083]
SII_1221: putative signal transduction histidine kinase [K19081; EC 2.7.13.3]
SII_1223: putative response regulator [K19082]
dltA (SII_1823): putative D-alanine-poly(phosphoribitol) ligase subunit 1 [K03367; EC 6.1.1.13]
dltB (SII_1822): putative membrane protein involved in D-alanine export [K03739]
dltC (SII_1821): D-alanine--poly(phosphoribitol) ligase subunit 2 [K14188; EC 6.1.1.13]
dltD (SII_1820): putative D-alanine transfer protein DltD [K03740]
ciaH (SII_0875): putative sensor histidine kinase [K14982; EC 2.7.13.3]
ciaR (SII_0876): two-component response transcriptional regulator [K14983]
SII_1114: putative two component system histidine kinase [K18986; EC 2.7.13.3]
SII_1115: putative two-component response regulator [K18987]
SII_0983: hypothetical protein [K20487; EC 2.7.13.3]
SII_0984: putative response regulator [K20488]
SII_0990: hypothetical protein [K20482]
SII_0989: putative lantibiotic dehydratase protein [K20483; EC 3.13.2.4]
SII_0987: putative cyclase [K20484; EC 3.13.2.4]
SII_0988: putative ATP-binding protein [K20485]
SII_0985: hypothetical protein [K20486; EC 3.4.21.-]
SII_0986: hypothetical protein [K20489]
SII_0982: putative ATP-binding protein [K20490]
SII_0981: hypothetical protein [K20491]
SII_0980: hypothetical protein [K20492]
SII_1173: putative histidine kinase [K07706; EC 2.7.13.3]
SII_1172: putative response regulator [K07707]
comD (SII_1868): histidine kinase [K12294; EC 2.7.13.3]
comE (SII_1867): response regulator [K12295]
comX1 (SII_0016): competence-specific global transcription modulator [K12296]
comX2 (SII_0304): competence-specific global transcription modulator [K12296]
comX3 (SII_1702): competence-specific global transcription modulator [K12296]
SII_0011: beta-lactamase class [K01467; EC 3.5.2.6]
